Cardiolipin Biosynthesis CL(16:0/18:0/16:1(9Z)/16:0) (SMP0027110, PW027987)

Organism: Homo sapiens
Category: Metabolic

Steps
1. NADH + Dihydroxyacetone phosphate + Hydrogen Ion => NAD + Glycerol 3-phosphate; catalyst: Glycerol-3-phosphate dehydrogenase [NAD(+)], cytoplasmic (GPD1)
2. Palmityl-CoA + Glycerol 3-phosphate => Coenzyme A + LPA(16:0/0:0); catalyst: Glycerol-3-phosphate acyltransferase 1, mitochondrial (GPAM)
3. Stearoyl-CoA + LPA(16:0/0:0) => Coenzyme A + PA(16:0/18:0); catalyst: 1-acyl-sn-glycerol-3-phosphate acyltransferase epsilon (AGPAT5)
4. Cytidine triphosphate + PA(16:0/18:0) => CDP-DG(16:0/18:0) + Pyrophosphate; catalyst: Phosphatidate cytidylyltransferase 2 (CDS2); EC 2.7.7.41
5. CDP-DG(16:0/18:0) + Glycerol 3-phosphate => Cytidine monophosphate + PGP(16:0/18:0); catalyst: CDP-diacylglycerol--glycerol-3-phosphate 3-phosphatidyltransferase, mitochondrial (PGS1); EC 2.7.8.5
6. Water + PGP(16:0/18:0) => PG(16:0/18:0) + Phosphate; catalyst: Phosphatidylglycerophosphatase and protein-tyrosine phosphatase 1 (PTPMT1)
7. PG(16:0/18:0) + CDP-DG(16:1(9Z)/16:0) => Cytidine monophosphate + CL(16:0/18:0/16:1(9Z)/16:0); catalyst: Cardiolipin synthase (CRLS1)

Linked pathways
Glycolysis via Dihydroxyacetone phosphate

Proteins
Phosphatidate cytidylyltransferase 2 (CDS2, O95674); Cardiolipin synthase (CRLS1, Q9UJA2); CDP-diacylglycerol--glycerol-3-phosphate 3-phosphatidyltransferase, mitochondrial (PGS1, Q32NB8); Glycerol-3-phosphate acyltransferase 1, mitochondrial (GPAM, Q9HCL2); Glycerol-3-phosphate dehydrogenase [NAD(+)], cytoplasmic (GPD1, P21695); Phosphatidylglycerophosphatase and protein-tyrosine phosphatase 1 (PTPMT1, Q8WUK0); 1-acyl-sn-glycerol-3-phosphate acyltransferase epsilon (AGPAT5, Q9NUQ2)

Metabolites
CDP-DG(16:0/18:0); CDP-DG(16:1(9Z)/16:0); CL(16:0/18:0/16:1(9Z)/16:0); Coenzyme A; Cytidine monophosphate; Cytidine triphosphate; Dihydroxyacetone phosphate; Glycerol 3-phosphate; Hydrogen Ion; LPA(16:0/0:0); NAD; NADH; PA(16:0/18:0); PG(16:0/18:0); PGP(16:0/18:0); Palmityl-CoA; Phosphate; Pyrophosphate; Stearoyl-CoA; Water

Summary
Cardiolipin (CL) is an important component of the inner mitochondrial membrane where it constitutes about 20% of the total lipid composition. It is essential for the optimal function of numerous enzymes that are involved in mitochondrial energy metabolism. (Wikipedia) Cardiolipin biosynthesis occurs mainly in the mitochondria, but there also exists an alternative synthesis route for CDP-diacylglycerol that takes place in the endoplasmic reticulum. This second route may supplement this pathway. All membrane-localized enzymes are coloured dark green in the image. First, dihydroxyacetone phosphate (or glycerone phosphate) from glycolysis is used by the cytosolic enzyme glycerol-3-phosphate dehydrogenase [NAD(+)] to synthesize sn-glycerol 3-phosphate. Second, the mitochondrial outer membrane enzyme glycerol-3-phosphate acyltransferase esterifies an acyl-group to the sn-1 position of sn-glycerol 3-phosphate to form 1-acyl-sn-glycerol 3-phosphate (lysophosphatidic acid or LPA). Third, the enzyme 1-acyl-sn-glycerol-3-phosphate acyltransferase converts LPA into phosphatidic acid (PA or 1,2-diacyl-sn-glycerol 3-phosphate) by esterifying an acyl-group to the sn-2 position of the glycerol backbone. PA is then transferred to the inner mitochondrial membrane to continue cardiolipin synthesis. Fourth, magnesium-dependent phosphatidate cytidylyltransferase catalyzes the conversion of PA into CDP-diacylglycerol. Fifth, CDP-diacylglycerol--glycerol-3-phosphate 3-phosphatidyltransferase synthesizes phosphatidylglycerophosphate (PGP). Sixth, phosphatidylglycerophosphatase and protein-tyrosine phosphatase dephosphorylates PGP to form phosphatidylglycerol (PG). Last, cardiolipin synthase catalyzes the synthesis of cardiolipin by transferring a phosphatidyl group from a second CDP-diacylglycerol to PG. It requires a divalent metal cation cofactor.

References
PMID 16678169, PMID 21173190, PMID 22409430, PMID 18238778, PMID 16460752, PMID 24549054, PMID 7772607, PMID 14702039, PMID 17974005